data_sd07_AG (SysBioInra/RBApy): Steroid biosynthesis
Organism: Synechocystis sp. PCC 6803
3 reactions and 2 genes.

reaction | equation | compartment | EC | gene rule | PMID
Squalene synthase | H+ + NADPH + 2 Farnesyl diphosphate -> NADP+ + 2 Diphosphate + Squalene | cytosplasm | 2.5.1.21 | sll0513 | -
squalene mutase (cyclizing) | Squalene -> Diploptene | cytosplasm | 5.4.99.17 | slr2089 | -
squalene mutase (cyclizing) | H2O + Squalene -> Diplopterol | cytosplasm | 5.4.99.17 | slr2089 | -

Genes: sll0513, slr2089